Sphingolipid metabolism in Bacteroidales bacterium H5 (metagenomic species pangenome msp_0428)
Subsystem of Gut microbiome atlas model msp_0428, a genome-scale metabolic model of Bacteroidales bacterium H5 (metagenomic species pangenome msp_0428). It holds 5 reactions.
The model file names no subsystems; reactions are grouped by the subsystem or pathway that their identifiers have in BiGG, VMH, KEGG or MetaCyc, so a group may be only a fragment of its pathway.

reaction | equation | compartment | EC | gene rule | PMID
rxn02409: beta-D-Galactosyl-1,4-beta-D-glucosylceramide galactohydrolase | H2O + LacCer -> beta D-Galactose + Glucocerebroside | cytosol | 3.2.1.23 | - | -
rxn01089: D-Glucosyl-N-acylsphingosine glucohydrolase | H2O + Glucocerebroside -> D-Glucose + Ceramide | cytosol | 3.2.1.45 | - | -
rxn02821: Acylneuraminyl hydrolase | H2O + GM4 -> Neu5Ac + Cerebroside | cytosol | 3.2.1.18 | - | -
rxn11567: beta-D-Galactosyl-1,4-beta-D-glucosylceramide galactohydrolase | H2O + LacCer -> Galactose + Glucocerebroside | cytosol | 3.2.1.23 | - | -
rxn11587: Digalactosylceramide galactohydrolase | H2O + Digalactosylceramide -> Galactose + Cerebroside | cytosol | 3.2.1.22 | - | -